1703345.0 (lanl/friendlyNets): Streptomycin biosynthesis
Organism: Niastella vici
8 reactions and 23 genes.
The model file names no subsystems; reactions are grouped by the subsystem or pathway that their identifiers have in BiGG, VMH, KEGG or MetaCyc, so a group may be only a fragment of its pathway.

- Glucose-1-phosphate + TTP => PPi + dTDPglucose in the cytosol. dTTP:alpha-D-glucose-1-phosphate thymidylyltransferase (EC 2.7.7.24), encoded by WP_081150831.1 or WP_081152343.1.
- dTDPglucose => H2O + dTDP-4-oxo-6-deoxy-D-glucose in the cytosol. dTDPglucose 4,6-hydro-lyase (EC 4.2.1.46), encoded by WP_081155646.1 or WP_216823484.1.
- dTDP-4-oxo-6-deoxy-D-glucose <=> dTDP-4-oxo-L-rhamnose in the cytosol. dTDP-4-dehydro-6-deoxy-D-glucose 3,5-epimerase (EC 5.1.3.13), encoded by WP_081146599.1 or WP_081149550.1.
- dTDP-rhamnose + NADP <=> NADPH + H+ + dTDP-4-oxo-L-rhamnose in the cytosol. dTDP-6-deoxy-L-mannose:NADP+ 4-oxidoreductase (EC 1.1.1.133), encoded by WP_081149547.1 or WP_081154910.1.
- ATP + D-Glucose => ADP + H+ + D-glucose-6-phosphate in the cytosol. ATP:D-glucose 6-phosphotransferase (EC 2.7.1.1, 2.7.1.2), encoded by WP_081147510.1 or WP_081156245.1 or WP_081145899.1 or WP_081149092.1 or WP_081151936.1.
- D-glucose-6-phosphate <=> Inositol 3-phosphate in the cytosol. 1D-myo-inositol-3-phosphate lyase (isomerizing) (EC 5.5.1.4), encoded by WP_081156154.1.
- Inositol 3-phosphate + H2O => Phosphate + L-Inositol in the cytosol. 1D-myo-Inositol 3-phosphate phosphohydrolase (EC 3.1.3.25), encoded by WP_081145027.1.
- NAD + L-Inositol <=> 2-Inosose + NADH + H+ in the cytosol. myo-Inositol:NAD+ 2-oxidoreductase (EC 1.1.1.18), encoded by WP_081149169.1 or WP_081144589.1 or WP_081148871.1 or WP_143774208.1 or WP_216823603.1 or WP_081146847.1 or WP_216823428.1 or WP_081145218.1.

Genes: WP_081146599.1, WP_081149550.1, WP_081155646.1, WP_216823484.1, WP_081149169.1, WP_081144589.1, WP_081148871.1, WP_143774208.1, WP_216823603.1, WP_081146847.1, WP_216823428.1, WP_081145218.1, WP_081150831.1, WP_081152343.1, WP_081145027.1, WP_081156154.1, WP_081147510.1, WP_081156245.1, WP_081145899.1, WP_081149092.1, WP_081151936.1, WP_081149547.1, WP_081154910.1